Generated from BioCyc Pathway/Genome Database (SystemsBioinformatics/pub-data): stearate biosynthesis II (bacteria and plants)
Organism: an organism or community that the file does not name
6 reactions and 15 genes.

1. Hexadecanoyl-[acyl-carrier-protein]:malonyl-[acyl-carrier-protein]  C-acyltransferase (RXN-9632), EC 2.3.1.41
   a palmitoyl-[acp] + malonyl-CoA + H+ → a 3-oxooctadecanoyl-[acp] + CoA + CO2  (CCO-CYTOSOL)
   Genes: (BP2439) or (BP2443)
   Note: BIOCYC: RXN-9632

2. 3-oxo-stearoyl-[acyl-carrier protein] reductase (RXN-9633), EC 1.1.1.100, 2.3.1.86
   a 3-oxooctadecanoyl-[acp] + NADPH + H+ → a (3R)-3-hydroxyoctadecanoyl-[acp] + NADP+  (CCO-CYTOSOL)
   Genes: (BP3246) or (BP2554) or (BP2441) or (BP1785) or (BP1672) or (BP1150) or (BP1128) or (BP0624) or (BP0466) or (BP2094) or (BP0859)
   Note: BIOCYC: RXN-9633

3. 3-hydroxystearoyl-[acyl-carrier protein] dehydratase (RXN-9634), EC 2.3.1.86, 4.2.1.59
   a (3R)-3-hydroxyoctadecanoyl-[acp] → a (2E)-octadec-2-enoyl-[acp] + H2O  (CCO-CYTOSOL)
   Genes: (BP3246) or (BP0624)
   Note: BIOCYC: RXN-9634

4. rxn07579 (RXN-9635), EC 1.3.1.9
   a (2E)-octadec-2-enoyl-[acp] + NADH + H+ → a stearoyl-[acp] + NAD+  (CCO-CYTOSOL)
   Note: BIOCYC: RXN-9635

5. fatty-acyl-ACP hydrolase (RXN-9548), EC 3.1.2.14
   a stearoyl-[acp] + H2O → a soluble [acyl-carrier protein] + stearate + H+  (CCO-CYTOSOL)
   Note: BIOCYC: RXN-9548

6. fatty-acid--CoA ligase (octadecanoate) (RXN-16380), EC 6.2.1.3
   stearate + ATP + CoA → stearoyl-CoA + AMP + diphosphate  (CCO-CYTOSOL)
   Genes: (BP2811) or (BP1099) or (BP3246)
   Note: BIOCYC: RXN-16380

Genes: BP2811, BP1099, BP3246, BP2439, BP2443, BP0624, BP2554, BP2441, BP1785, BP1672, BP1150, BP1128, BP0466, BP2094, BP0859